A KEGG organism pathway
Organism: Cellulomonas sp. ES6 (Prokaryotes > Bacteria > Actinomycetota > Cellulomonas)
Derived from the reference map by orthology, which does not show that the pathway is active here.
Only part of this genome's gene assignments is listed here.

## Reactions
  Succinate + Quinone => Fumarate + Hydroquinone. Quinone + Succinate <=> Hydroquinone + Fumarate (R02164, EC 1.3.5.1). Catalysed by succinate dehydrogenase flavoprotein subunit: sdhA (P9841_05760); succinate dehydrogenase cytochrome b subunit: sdhC (P9841_05750).
  Ubiquinone + NADH + H+ => Ubiquinol + NAD+. Ubiquinone + NADH + H+ + 4 H+ <=> Ubiquinol + NAD+ + 4 H+ (R11945, EC 7.1.1.2). Catalysed by NADH-quinone oxidoreductase subunit D: P9841_08855; NADH-quinone oxidoreductase subunit E: nuoE (P9841_08850); NADH-quinone oxidoreductase subunit F: nuoF (P9841_08845); NADH-quinone oxidoreductase subunit H: nuoH (P9841_08835); NADH-quinone oxidoreductase subunit I: nuoI (P9841_08830); NADH-quinone oxidoreductase subunit K: nuoK (P9841_08820); NADH-quinone oxidoreductase subunit L: nuoL (P9841_08815); NADH-quinone oxidoreductase subunit N: nuoN (P9841_08805).

## Other genes on the map
  cydB (P9841_04600): cytochrome bd ubiquinol oxidase subunit II [K00426; EC 7.1.1.7]
  atpB (P9841_05305): F-type H+-transporting ATPase subunit a [K02108]
  atpE (P9841_05300): F-type H+-transporting ATPase subunit c [K02110]
  atpA (P9841_05285): F-type H+/Na+-transporting ATPase subunit alpha [K02111; EC 7.1.2.2, 7.2.2.1]
  atpD (P9841_05275): F-type H+/Na+-transporting ATPase subunit beta [K02112; EC 7.1.2.2, 7.2.2.1]
  P9841_05290: F0F1 ATP synthase subunit delta [K02113]
  P9841_05280: F0F1 ATP synthase subunit gamma [K02115]
  ctaD (P9841_02850): cytochrome c oxidase subunit I [K02274; EC 7.1.1.9]
  coxB (P9841_02855): cytochrome c oxidase subunit II [K02275; EC 7.1.1.9]
  ppk2 (P9841_10035): polyphosphate kinase [K22468; EC 2.7.4.34]
  P9841_02845: cytochrome c oxidase subunit 4 [K27109; EC 7.1.1.9]

The pathway described above: Oxidative phosphorylation - Cellulomonas sp. ES6
KEGG pathway cele00190
Class: Metabolism > Energy metabolism

## Modules complete in this genome
  NADH:quinone oxidoreductase, prokaryotes (M00144)
  Succinate dehydrogenase, prokaryotes (M00149)
  Cytochrome c oxidase, prokaryotes (M00155)
  F-type ATPase, prokaryotes and chloroplasts (M00157)
